TCA Cycle in Coxiella burnetii RSA 493
Subsystem of Coxiella burnetii RSA 493 SEED model (ModelSEED/ProjectNotebooks), a genome-scale metabolic model of Coxiella burnetii RSA 493. It holds 14 reactions and 14 genes.

reaction | equation | compartment | EC | gene rule | PMID
(S)-malate:NAD+ oxidoreductase | NAD + L-Malate <=> NADH + Oxaloacetate + H+ | cytosol | 1.1.1.37 | peg.1180 | -
Citrate oxaloacetate-lyase ((pro-3S)-CH2COO- -> acetyl-CoA) | H2O + Acetyl-CoA + Oxaloacetate => CoA + H+ + Citrate | cytosol | 2.3.3.1 | peg.1338 | -
citrate hydro-lyase | Citrate <=> Isocitrate | cytosol | 4.2.1.3 | peg.1645 | -
Isocitrate:NADP+ oxidoreductase (decarboxylating) | NADP + Isocitrate <=> NADPH + H+ + Oxalosuccinate | cytosol | 1.1.1.42 | peg.1139 | -
Oxalosuccinate:NADP+ oxidoreductase (decarboxylating) | H+ + Oxalosuccinate => CO2 + 2-Oxoglutarate | cytosol | 1.1.1.42 | peg.1139 | -
2-Oxoglutarate:Thiamin diphosphate 2-oxidoreductase(decarboxylating | 2-Oxoglutarate + TPP + H+ => CO2 + 3-Carboxy-1-hydroxypropyl-ThPP | cytosol | 1.2.4.2 | peg.1328 | -
3-Carboxy-1-hydroxypropyl-ThPP:lipoamde | Lipoamide + 3-Carboxy-1-hydroxypropyl-ThPP <=> TPP + S-Succinyldihydrolipoamide | cytosol | 1.2.4.2 | peg.1328 | -
succinyl-CoA:enzyme N6-(dihydrolipoyl)lysine S-succinyltransferase | Succinyl-CoA + Dihydrolipoamide <=> CoA + S-Succinyldihydrolipoamide | cytosol | 2.3.1.61 | peg.1327 | -
isocitrate hydro-lyase | Isocitrate <=> H2O + cis-Aconitate | cytosol | 4.2.1.3 | peg.1645 | -
citrate hydro-lyase | Citrate <=> H2O + cis-Aconitate | cytosol | 4.2.1.3 | peg.1645 | -
(S)-Malate hydro-lyase | L-Malate <=> H2O + Fumarate | cytosol | 4.2.1.2 | peg.1039 | -
Succinate:(acceptor) oxidoreductase | FAD + Succinate <=> Fumarate + FADH2 | cytosol | 1.3.99.1 | peg.1329 and peg.1330 and peg.1331 and peg.1332 | -
Succinate:CoA ligase (ADP-forming) | ATP + CoA + Succinate <=> ADP + Phosphate + Succinyl-CoA | cytosol | 6.2.1.5 | peg.1325 and peg.1326 | -
Dihydrolipoamide:NAD+ oxidoreductase | NAD + Dihydrolipoamide <=> NADH + H+ + Lipoamide | cytosol | 1.8.1.4 | peg.443 | -